A KEGG organism pathway
Organism: Parabacteroides sp. CT06 (Prokaryotes > Bacteria > Bacteroidota > Parabacteroides)
Derived from the reference map by orthology, which does not show that the pathway is active here.

Reaction sequence 1
1) D-Ribulose 5-phosphate => D-Arabinose 5-phosphate. D-Arabinose 5-phosphate <=> D-Ribulose 5-phosphate (R01530, EC 5.3.1.13). Catalysed by arabinose-5-phosphate isomerase: CI960_20735.
2) D-Arabinose 5-phosphate => 3-Deoxy-D-manno-octulosonate 8-phosphate. 3-Deoxy-D-manno-octulosonate 8-phosphate + Orthophosphate <=> Phosphoenolpyruvate + D-Arabinose 5-phosphate + H2O (R03254, EC 2.5.1.55). Catalysed by 2-dehydro-3-deoxyphosphooctonate aldolase (KDO 8-P synthase): kdsA (CI960_04845).
3) 3-Deoxy-D-manno-octulosonate 8-phosphate => 3-Deoxy-D-manno-octulosonate. 3-Deoxy-D-manno-octulosonate 8-phosphate + H2O <=> 3-Deoxy-D-manno-octulosonate + Orthophosphate (R03350, EC 3.1.3.45). Catalysed by 3-deoxy-D-manno-octulosonate 8-phosphate phosphatase (KDO 8-P phosphatase): CI960_03955.
4) 3-Deoxy-D-manno-octulosonate => CMP-3-deoxy-D-manno-octulosonate. CTP + 3-Deoxy-D-manno-octulosonate <=> Diphosphate + CMP-3-deoxy-D-manno-octulosonate (R03351, EC 2.7.7.38). Catalysed by 3-deoxy-manno-octulosonate cytidylyltransferase (CMP-KDO synthetase): kdsB (CI960_12390), CI960_19365.

Reaction sequence 2
1) D-Glucose 1-phosphate => dTDP-glucose. dTTP + D-Glucose 1-phosphate <=> Diphosphate + dTDP-glucose (R02328, EC 2.7.7.24). Catalysed by glucose-1-phosphate thymidylyltransferase: rfbA (CI960_07200).
2) dTDP-glucose => dTDP-4-oxo-6-deoxy-D-glucose. dTDP-glucose <=> dTDP-4-oxo-6-deoxy-D-glucose + H2O (R06513, EC 4.2.1.46). Catalysed by dTDP-glucose 4,6-dehydratase: rfbB (CI960_13430).
3) dTDP-4-oxo-6-deoxy-D-glucose <=> dTDP-4-dehydro-beta-L-rhamnose (R06514, EC 5.1.3.13). Catalysed by dTDP-4-dehydrorhamnose 3,5-epimerase: rfbC (CI960_11230), rfbC (CI960_13425).
4) dTDP-4-dehydro-beta-L-rhamnose => dTDP-L-rhamnose. dTDP-L-rhamnose + NADP+ <=> dTDP-4-dehydro-beta-L-rhamnose + NADPH + H+ (R02777, EC 1.1.1.133). Catalysed by dTDP-4-dehydrorhamnose reductase: rfbD (CI960_18805).

Reaction sequence 3
1) UDP-N-acetyl-alpha-D-glucosamine => UDP-2-acetamido-2,6-dideoxy-beta-L-arabino-hexos-4-ulose. UDP-N-acetyl-alpha-D-glucosamine <=> UDP-2-acetamido-2,6-dideoxy-beta-L-arabino-hexos-4-ulose + H2O (R09697, EC 4.2.1.115). Catalysed by UDP-N-acetylglucosamine 4,6-dehydratase: pseB (CI960_11595), CI960_13490.
2) UDP-2-acetamido-2,6-dideoxy-beta-L-arabino-hexos-4-ulose <=> UDP-2-acetamido-2,6-dideoxy-beta-L-lyxo-4-hexulose (R12553, EC 1.1.1.367). Catalysed by UDP-2-acetamido-2,6-beta-L-arabino-hexul-4-ose reductase: CI960_13475.
3) UDP-2-acetamido-2,6-dideoxy-beta-L-lyxo-4-hexulose => UDP-2-acetamido-2,6-dideoxy-beta-L-talose. UDP-2-acetamido-2,6-dideoxy-beta-L-lyxo-4-hexulose + NADPH + H+ <=> UDP-2-acetamido-2,6-dideoxy-beta-L-talose + NADP+ (R12552, EC 1.1.1.367). Catalysed by UDP-2-acetamido-2,6-beta-L-arabino-hexul-4-ose reductase: CI960_13475.
4) UDP-2-acetamido-2,6-dideoxy-beta-L-talose <=> UDP-N-acetyl-beta-L-fucosamine (R10676, EC 5.1.3.28). Catalysed by UDP-N-acetyl-L-fucosamine synthase: CI960_13470.

Reaction sequence 4
1) UDP-N-acetyl-alpha-D-glucosamine => UDP-N-acetyl-2-amino-2-deoxy-D-glucuronate. UDP-N-acetyl-alpha-D-glucosamine + 2 NAD+ + H2O <=> UDP-N-acetyl-2-amino-2-deoxy-D-glucuronate + 2 NADH + 2 H+ (R00421, EC 1.1.1.136). Catalysed by UDP-N-acetyl-D-glucosamine/UDP-N-acetyl-D-galactosamine dehydrogenase: CI960_03235, CI960_10710.
2) UDP-N-acetyl-2-amino-2-deoxy-D-glucuronate <=> UDP-N-acetyl-D-galactosaminuronic acid (R08706, EC 5.1.3.45). Catalysed by UDP-N-acetylglucosamine/UDP-N-acetyl-alpha-D-glucosaminouronate 4-epimerase: CI960_03230.
3) From the substrate of step 1: UDP-N-acetyl-alpha-D-glucosamine <=> UDP-N-acetyl-D-galactosamine (R00418, EC 5.1.3.7). Catalysed by UDP-N-acetylglucosamine/UDP-N-acetyl-alpha-D-glucosaminouronate 4-epimerase: CI960_03230.
4) UDP-N-acetyl-D-galactosamine => UDP-N-acetyl-D-galactosaminuronic acid. UDP-N-acetyl-D-galactosamine + 2 NAD+ + H2O <=> UDP-N-acetyl-D-galactosaminuronic acid + 2 NADH + 2 H+ (R06894, EC 1.1.1.-). Catalysed by UDP-N-acetyl-D-glucosamine/UDP-N-acetyl-D-galactosamine dehydrogenase: CI960_03235, CI960_10710.

Reaction sequence 5
1) D-Mannose => D-Mannose 6-phosphate. ATP + D-Mannose <=> ADP + D-Mannose 6-phosphate (R01326, EC 2.7.1.1). Catalysed by hexokinase: CI960_09965.
2) D-Mannose 6-phosphate <=> D-Mannose 1-phosphate (R01818, EC 5.4.2.8). Catalysed by phosphomannomutase: glmM (CI960_06175).
3) D-Mannose 1-phosphate => GDP-mannose. GTP + D-Mannose 1-phosphate <=> Diphosphate + GDP-mannose (R00885, EC 2.7.7.13). Catalysed by mannose-1-phosphate guanylyltransferase: CI960_06820, CI960_22525.

Reaction sequence 6
1) GDP-mannose => GDP-4-dehydro-6-deoxy-D-mannose. GDP-mannose <=> GDP-4-dehydro-6-deoxy-D-mannose + H2O (R00888, EC 4.2.1.47). Catalysed by GDPmannose 4,6-dehydratase: gmd (CI960_06805), gmd (CI960_07210).
2) GDP-4-dehydro-6-deoxy-D-mannose => GDP-L-fucose. GDP-L-fucose + NADP+ <=> GDP-4-dehydro-6-deoxy-D-mannose + NADPH + H+ (R05692, EC 1.1.1.271). Catalysed by GDP-L-fucose synthase: CI960_06810, CI960_07205.

Reaction sequence 7
1) UDP-glucose => UDP-glucuronate. UDP-glucose + H2O + 2 NAD+ <=> UDP-glucuronate + 2 NADH + 2 H+ (R00286, EC 1.1.1.22). Catalysed by UDPglucose 6-dehydrogenase: CI960_02615, CI960_08200, CI960_11525, CI960_13540.
2) UDP-glucuronate <=> UDP-D-galacturonate (R01385, EC 5.1.3.6). Catalysed by UDP-glucuronate 4-epimerase: CI960_13535.

Reaction sequence 8
1) UDP-N-acetyl-alpha-D-glucosamine <=> UDP-N-acetyl-D-mannosamine (R00420, EC 5.1.3.14). Catalysed by UDP-N-acetylglucosamine 2-epimerase (non-hydrolysing): CI960_03315, CI960_06755, CI960_10930, CI960_12160.
2) UDP-N-acetyl-D-mannosamine => UDP-N-acetyl-D-mannosaminouronate. UDP-N-acetyl-D-mannosamine + 2 NAD+ + H2O <=> UDP-N-acetyl-D-mannosaminouronate + 2 NADH + 2 H+ (R03317, EC 1.1.1.336). Catalysed by UDP-N-acetyl-D-mannosaminuronic acid dehydrogenase: CI960_03225, CI960_12165.

Reaction sequence 9
1) UDP-glucose <=> UDP-alpha-D-galactose (R00291, EC 5.1.3.2). Catalysed by UDP-glucose 4-epimerase: CI960_06775, galE (CI960_12455).
2) UDP-alpha-D-galactose <=> UDP-alpha-D-galactofuranose (R00505, EC 5.4.99.9). Catalysed by UDP-galactopyranose mutase: glf (CI960_05000).

Reaction sequence 10
1) L-Fucose => L-Fucose 1-phosphate. ATP + L-Fucose <=> ADP + L-Fucose 1-phosphate (R03161, EC 2.7.1.52). Catalysed by fucokinase / fucose-1-phosphate guanylyltransferase: fkp (CI960_12140).
2) L-Fucose 1-phosphate => GDP-L-fucose. GTP + L-Fucose 1-phosphate <=> Diphosphate + GDP-L-fucose (R01951, EC 2.7.7.30). Catalysed by fucokinase / fucose-1-phosphate guanylyltransferase: fkp.

Reaction sequence 11 (genes listed for only part of it)
1) UDP-N-acetyl-alpha-D-glucosamine => UDP-N-acetyl-2-amino-2-deoxy-D-glucuronate. Reaction R00421 (CI960_03235, CI960_10710), as in step 1 of reaction sequence 4.
2) UDP-N-acetyl-2-amino-2-deoxy-D-glucuronate => UDP-2-acetamido-2-deoxy-alpha-D-ribo-hex-3-uluronate. UDP-N-acetyl-2-amino-2-deoxy-D-glucuronate + NAD+ <=> UDP-2-acetamido-2-deoxy-alpha-D-ribo-hex-3-uluronate + NADH + H+ (R10140, EC 1.1.1.335). Catalysed by UDP-N-acetyl-2-amino-2-deoxyglucuronate dehydrogenase: CI960_20185.
3) UDP-2-acetamido-2-deoxy-alpha-D-ribo-hex-3-uluronate => UDP-2-acetamido-3-amino-2,3-dideoxy-alpha-D-glucuronate. UDP-2-acetamido-2-deoxy-alpha-D-ribo-hex-3-uluronate + L-Glutamate <=> UDP-2-acetamido-3-amino-2,3-dideoxy-alpha-D-glucuronate + 2-Oxoglutarate (R10141, EC 2.6.1.98). Catalysed by UDP-2-acetamido-2-deoxy-ribo-hexuluronate aminotransferase: CI960_20190.
4) UDP-2-acetamido-3-amino-2,3-dideoxy-alpha-D-glucuronate => UDP-2,3-diacetamido-2,3-dideoxy-alpha-D-glucuronate. Acetyl-CoA + UDP-2-acetamido-3-amino-2,3-dideoxy-alpha-D-glucuronate <=> CoA + UDP-2,3-diacetamido-2,3-dideoxy-alpha-D-glucuronate (R10100, EC 2.3.1.201). Catalysed by UDP-2-acetamido-3-amino-2,3-dideoxy-glucuronate N-acetyltransferase: CI960_17320.
5) UDP-2,3-diacetamido-2,3-dideoxy-alpha-D-glucuronate => UDP-2,3-diacetamido-2,3-dideoxy-alpha-D-mannuronate. Reaction R09600. No gene is listed for this step.

Reaction sequence 12 (genes listed for only part of it)
1) UDP-N-acetyl-alpha-D-glucosamine => UDP-2-acetamido-2,6-dideoxy-beta-L-arabino-hexos-4-ulose. Reaction R09697 (pseB, CI960_13490), as in step 1 of reaction sequence 3.
2) UDP-2-acetamido-2,6-dideoxy-beta-L-arabino-hexos-4-ulose => UDP-4-amino-4,6-dideoxy-N-acetyl-beta-L-altrosamine. Reaction R09825. No gene is listed for this step.
3) UDP-4-amino-4,6-dideoxy-N-acetyl-beta-L-altrosamine => UDP-2,4-bis(acetamido)-2,4,6-trideoxy-beta-L-altropyranose. Reaction R09842. No gene is listed for this step.
4) UDP-2,4-bis(acetamido)-2,4,6-trideoxy-beta-L-altropyranose => 2,4-Bis(acetamido)-2,4,6-trideoxy-beta-L-altropyranose. UDP-2,4-bis(acetamido)-2,4,6-trideoxy-beta-L-altropyranose + H2O <=> 2,4-Bis(acetamido)-2,4,6-trideoxy-beta-L-altropyranose + UDP (R09834, EC 3.6.1.57). Catalysed by UDP-2,4-diacetamido-2,4,6-trideoxy-beta-L-altropyranose hydrolase: CI960_11575.
5) 2,4-Bis(acetamido)-2,4,6-trideoxy-beta-L-altropyranose => Pseudaminic acid. 2,4-Bis(acetamido)-2,4,6-trideoxy-beta-L-altropyranose + Phosphoenolpyruvate + H2O <=> Pseudaminic acid + Orthophosphate (R09841, EC 2.5.1.97). Catalysed by pseudaminic acid synthase: pseI (CI960_11570).
6) Pseudaminic acid => CMP-pseudaminic acid. Pseudaminic acid + CTP <=> CMP-pseudaminic acid + Diphosphate (R09843, EC 2.7.7.81). Catalysed by pseudaminic acid cytidylyltransferase: pseF (CI960_11580).

Reaction sequence 13 (genes listed for only part of it)
1) alpha-D-Glucose => alpha-D-Glucose 6-phosphate. ATP + alpha-D-Glucose <=> ADP + alpha-D-Glucose 6-phosphate (R01786, EC 2.7.1.1, 2.7.1.2). Catalysed by hexokinase: CI960_09965; glucokinase: CI960_01060, CI960_05545, CI960_06515, CI960_14415, CI960_20625.
2) alpha-D-Glucose 6-phosphate => D-Glucose 1-phosphate. D-Glucose 1-phosphate <=> alpha-D-Glucose 6-phosphate (R00959, EC 5.4.2.2). Catalysed by phosphoglucomutase: CI960_16915.
3) D-Glucose 1-phosphate => UDP-glucose. Reaction R00289. No gene is listed for this step.

Reaction sequence 14 (genes listed for only part of it)
1) Sedoheptulose 7-phosphate <=> D-glycero-alpha-D-manno-Heptose 7-phosphate (R09769, EC 5.3.1.28). Catalysed by D-sedoheptulose 7-phosphate isomerase: CI960_06790.
2) D-glycero-alpha-D-manno-Heptose 7-phosphate => D-glycero-alpha-D-manno-Heptose 1,7-bisphosphate. D-glycero-alpha-D-manno-Heptose 7-phosphate + ATP <=> D-glycero-alpha-D-manno-Heptose 1,7-bisphosphate + ADP (R09770, EC 2.7.1.168). Catalysed by D-glycero-alpha-D-manno-heptose-7-phosphate kinase: CI960_06785.
3) D-glycero-alpha-D-manno-Heptose 1,7-bisphosphate => D-glycero-alpha-D-manno-Heptose 1-phosphate. Reaction R09771. No gene is listed for this step.
4) D-glycero-alpha-D-manno-Heptose 1-phosphate => GDP-D-glycero-alpha-D-manno-heptose. Reaction R09772. No gene is listed for this step.

Reaction sequence 15 (genes listed for only part of it)
1) D-Glucose 1-phosphate => CDP-glucose. CTP + D-Glucose 1-phosphate <=> Diphosphate + CDP-glucose (R00956, EC 2.7.7.33). Catalysed by glucose-1-phosphate cytidylyltransferase: rfbF (CI960_11245).
2) CDP-glucose => CDP-4-dehydro-6-deoxy-D-glucose. CDP-glucose <=> CDP-4-dehydro-6-deoxy-D-glucose + H2O (R02426, EC 4.2.1.45). Catalysed by CDP-glucose 4,6-dehydratase: rfbG (CI960_11240).
3) CDP-4-dehydro-6-deoxy-D-glucose => CDP-4-dehydro-3,6-dideoxy-D-glucose. Reaction R03391 or R03392. No gene is listed for this step.
4) CDP-4-dehydro-3,6-dideoxy-D-glucose => CDP-abequose. Reaction R08711. No gene is listed for this step.

Further reactions
* UDP-N-acetyl-alpha-D-glucosamine => UDP-N-acetyl-3-(1-carboxyvinyl)-D-glucosamine. Phosphoenolpyruvate + UDP-N-acetyl-alpha-D-glucosamine <=> UDP-N-acetyl-3-(1-carboxyvinyl)-D-glucosamine + Orthophosphate (R00660, EC 2.5.1.7). Catalysed by UDP-N-acetylglucosamine 1-carboxyvinyltransferase: murA (CI960_12620).
* UDP-N-acetyl-3-(1-carboxyvinyl)-D-glucosamine => UDP-N-acetylmuramate. UDP-N-acetylmuramate + NAD+ <=> UDP-N-acetyl-3-(1-carboxyvinyl)-D-glucosamine + NADH + H+ (R03191, EC 1.3.1.98). Catalysed by UDP-N-acetylmuramate dehydrogenase: CI960_09455.
* UDP-N-acetyl-3-(1-carboxyvinyl)-D-glucosamine => UDP-N-acetylmuramate. UDP-N-acetylmuramate + NADP+ <=> UDP-N-acetyl-3-(1-carboxyvinyl)-D-glucosamine + NADPH + H+ (R03192, EC 1.3.1.98). Catalysed by UDP-N-acetylmuramate dehydrogenase: CI960_09455.
* Sedoheptulose 7-phosphate <=> D-glycero-beta-D-manno-Heptose 7-phosphate (R05645, EC 5.3.1.28). Catalysed by D-sedoheptulose 7-phosphate isomerase: CI960_06790.
* D-Fructose 6-phosphate <=> D-Mannose 6-phosphate. D-Mannose 6-phosphate <=> D-Fructose 6-phosphate (R00772, EC 5.3.1.8). Catalysed by mannose-6-phosphate isomerase: CI960_05675.
* N-Acetylmuramic acid alpha-1-phosphate => UDP-N-acetylmuramate. N-Acetylmuramic acid alpha-1-phosphate + UTP <=> UDP-N-acetylmuramate + Diphosphate (R11025, EC 2.7.7.99). Catalysed by N-acetyl-alpha-D-muramate 1-phosphate uridylyltransferase: CI960_02495.
* UDP-glucuronate => UDP-D-xylose. UDP-glucuronate <=> UDP-D-xylose + CO2 (R01384, EC 4.1.1.35). Catalysed by UDP-glucuronate decarboxylase: CI960_08970.
* alpha-D-Galactose => alpha-D-Galactose 1-phosphate. ATP + alpha-D-Galactose <=> ADP + alpha-D-Galactose 1-phosphate (R01092, EC 2.7.1.6). Catalysed by galactokinase: galK (CI960_06310).
* alpha-D-Glucose 6-phosphate <=> D-Fructose 6-phosphate (R13199, EC 5.3.1.9). Catalysed by glucose-6-phosphate isomerase: CI960_03845.
* UDP-L-arabinose <=> UDP-L-arabinofuranose (R09009, EC 5.4.99.9). Catalysed by UDP-galactopyranose mutase: glf.
* D-Fructose => D-Fructose 6-phosphate. ATP + D-Fructose <=> ADP + D-Fructose 6-phosphate (R00760, EC 2.7.1.1, 2.7.1.4). Catalysed by hexokinase: CI960_09965; fructokinase: CI960_11660, CI960_20740, CI960_22965.
* D-Glucosamine => D-Glucosamine 6-phosphate. ATP + D-Glucosamine <=> ADP + D-Glucosamine 6-phosphate (R01961, EC 2.7.1.1). Catalysed by hexokinase: CI960_09965.

The pathway described above: Biosynthesis of nucleotide sugars - Parabacteroides sp. CT06
KEGG pathway parc01250
Class: Pathway map

Modules complete in this genome
* CMP-KDO biosynthesis, ribulose-5P => CMP-KDO (M00063)
* dTDP-L-Rha biosynthesis, Glc-1P => dTDP-L-Rha (M00793)
* UDP-L-FucNAc biosynthesis, UDP-GlcNAc => UDP-L-FucNAc (M00923)
* GDP-L-Fuc biosynthesis, GDP-Man => GDP-L-Fuc (M01016)
* UDP-GalNAcA biosynthesis, UDP-GlcNAc => UDP-GalNAcA (M01036)
* UDP-GlcA/GalA biosynthesis, UDP-Glc => UDP-GlcA => UDP-GalA (M00999)
* UDP-ManNAcA biosynthesis, UDP-GlcNAc => UDP-ManNAcA (M01014)
* UDP-Galf biosynthesis, UDP-Glc => UDP-Galf (M01004)
* GDP-Man biosynthesis, Man => GDP-Man (M01015)
* GDP-L-Fuc biosynthesis, L-Fuc => GDP-L-Fuc (M01001)
* GDP-Man biosynthesis, Fru-6P => GDP-Man (M01000)
